AGORA2 Yersinia enterocolitica subsp palearctica Y11: Citric acid cycle
Organism: Yersinia enterocolitica subsp palearctica Y11
22 reactions and 36 genes.

1. aconitase (half-reaction A, Citrate hydro-lyase), EC 4.2.1.3
   Citrate <=> cis-Aconitate + H2O  (cytosol)
   Genes: acnB [Y11_RS18725] or (acnA [Y11_RS04910] and unknown gene)
   MetaNetX MNXR443

2. aconitase (half-reaction B, Isocitrate hydro-lyase), EC 4.2.1.3
   cis-Aconitate + H2O <=> Isocitrate  (cytosol)
   Genes: acnB [Y11_RS18725] or (unknown gene and acnA [Y11_RS04910])
   MetaNetX MNXR30609

3. Isocitrate Dehydrogenase (NADP), EC 1.1.1.42
   Isocitrate + NADP+ => 2-Oxoglutarate + CO2 + NADPH  (cytosol)
   Genes: 930944.6.565_7.peg or 930944.6.572_7.peg

4. 2-oxoglutarate dehydrogenase, EC 1.2.4.2
   2-Oxoglutarate + H+ + Thiamine diphosphate => 3-Carboxy-1-hydroxypropyl-ThPP + CO2  (cytosol)
   Genes: 930944.6.1848_12.peg or 930944.6.1849_11.peg
   MetaNetX MNXR70375

5. 3-Carboxy-1-hydroxypropyl-ThPP:lipoamide, EC 1.2.4.2
   3-Carboxy-1-hydroxypropyl-ThPP + lipoamide <=> S-Succinyldihydrolipoamide + Thiamine diphosphate  (cytosol)
   Genes: 930944.6.1848_12.peg or 930944.6.1849_11.peg
   MetaNetX MNXR79613

6. Isocitrate lyase, EC 4.1.3.1
   Isocitrate => glyoxylate + Succinate  (cytosol)
   Genes: 930944.6.2771_41.peg
   MetaNetX MNXR31733

7. succinate dehydrogenase
   FAD + Succinate => FADH2 + Fumarate  (cytosol)
   Genes: sdhC [Y11_RS08750] or sdhD [Y11_RS08745] or ((sdhA [WP_005165478.1] or sdhA [Y11_RS08740] or frdA [Y11_RS17100]) and (Y11_RS08735 or Y11_RS17095) and unknown gene) or (frdD [WP_005156467.1] or frdD [Y11_RS17085]) or frdA [WP_005156460.1] or (frdC [WP_005156465.1] or frdC [Y11_RS17090])

8. fumarate reductase, EC 1.3.99.1
   Fumarate + Menaquinol 8 => Menaquinone 8 + Succinate  (cytosol)
   Genes: 930944.6.1851_22.peg or 930944.6.3579_26.peg or 930944.6.3580_24.peg or 930944.6.3581_23.peg or 930944.6.3582_22.peg
   MetaNetX MNXR26704

9. succinate dehydrogenase (irreversible) (menaquinone8)
   Menaquinone 8 + Succinate => Fumarate + Menaquinol 8  (cytosol)
   Genes: 930944.6.1852_33.peg or 930944.6.1853_29.peg

10. fumarate reductase, EC 1.3.99.1
   2-Demethylmenaquinol 8 + Fumarate => 2-Demethylmenaquinone 8 + Succinate  (cytosol)
   Genes: 930944.6.1851_22.peg or 930944.6.3579_26.peg or 930944.6.3580_24.peg or 930944.6.3581_23.peg or 930944.6.3582_22.peg
   MetaNetX MNXR69006

11. succinate dehydrogenase (irreversible), EC 1.3.5.2
   Ubiquinone-8 + Succinate => Fumarate + Ubiquinol-8  (cytosol)
   Genes: 930944.6.1852_33.peg or 930944.6.1853_29.peg
   MetaNetX MNXR69008

12. fumarate reductase, EC 1.3.99.1
   Fumarate + Ubiquinol-8 => Ubiquinone-8 + Succinate  (cytosol)

13. succinyl-CoA synthetase (ADP-forming), EC 6.2.1.5
   ATP + CoA + Succinate <=> ADP + phosphate + Succinyl-CoA  (cytosol)
   Genes: 930944.6.1846_20.peg or 930944.6.1847_21.peg
   MetaNetX MNXR4958

14. succinyl-CoA:enzyme N6-(dihydrolipoyl)lysine S-succinyltransferase, irreversible
   dihydrolipoamide + Succinyl-CoA => S-Succinyldihydrolipoamide + CoA  (cytosol)
   Genes: 930944.6.1848_12.peg or 930944.6.1849_11.peg

15. Fumarase, EC 4.2.1.2
   Fumarate + H2O <=> L-malate  (cytosol)
   Genes: 930944.6.2212_34.peg or 930944.6.3147_34.peg or 930944.6.3569_36.peg or 930944.6.984_36.peg
   Rhea 12463; KEGG R01082; MetaNetX MNXR99705

16. Malate Dehydrogenase, EC 1.1.1.299, 1.1.1.37
   L-malate + NAD+ <=> H+ + NADH + Oxaloacetate  (cytosol)
   Genes: 930944.6.3635_38.peg
   Rhea 21435; KEGG R00342; MetaNetX MNXR101439

17. ITP oxaloacetate carboxy lyase adding ITP phosphoenolpyruvate forming, irreversible
   ITP(3-) + Oxaloacetate => CO2 + IDP(3-) + Phosphoenolpyruvate  (cytosol)
   Genes: coaBC [Y11_RS13690] or coaBC [WP_005180967.1]

18. Oxaloacetate synthase, reversible, EC 2.3.3.1, 2.3.3.3, 4.1.3.7
   Citrate + CoA + H+ <=> Acetyl-CoA + H2O + Oxaloacetate  (cytosol)
   Genes: 930944.6.1854.peg
   MetaNetX MNXR1298

19. phosphoenolpyruvate carboxykinase, EC 4.1.1.49
   ATP + Oxaloacetate => ADP + CO2 + Phosphoenolpyruvate  (cytosol)
   Genes: pckA [Y11_RS15190]

20. malic enzyme (NAD), EC 1.1.1.38
   L-malate + NAD+ => CO2 + NADH + Pyruvate  (cytosol)
   Genes: Y11_RS07960 [WP_005162329.1] or Y11_RS07960
   MetaNetX MNXR3470

21. Citrate Lyase, EC 4.1.3.6
   Citrate => Acetate + Oxaloacetate  (cytosol)
   Genes: Y11_RS07180 or citF [Y11_RS07175] or citD [Y11_RS07185]
   Rhea 10763; KEGG R00362; MetaNetX MNXR96731

22. succinate dehyrdogenase, EC 1.3.99.1
   FADH2 + Ubiquinone-8 <=> FAD + Ubiquinol-8  (cytosol)
   Genes: ((sdhA [WP_005165478.1] or sdhA [Y11_RS08740] or frdA [Y11_RS17100]) and (Y11_RS08735 or Y11_RS17095)) or sdhC [Y11_RS08750] or sdhD [Y11_RS08745]
   MetaNetX MNXR84240

Genes: 930944.6.1848_12.peg, 930944.6.1849_11.peg, acnB, acnA, Y11_RS07180, citF, citD, 930944.6.1851_22.peg, 930944.6.3579_26.peg, 930944.6.3580_24.peg, 930944.6.3581_23.peg, 930944.6.3582_22.peg, 930944.6.2212_34.peg, 930944.6.3147_34.peg, 930944.6.3569_36.peg, 930944.6.984_36.peg, 930944.6.565_7.peg, 930944.6.572_7.peg, 930944.6.2771_41.peg, 930944.6.3635_38.peg, Y11_RS07960, coaBC, 930944.6.1854.peg, pckA, sdhC, sdhD, sdhA, frdA, Y11_RS08735, Y11_RS17095, frdD, frdC, 930944.6.1852_33.peg, 930944.6.1853_29.peg, 930944.6.1846_20.peg, 930944.6.1847_21.peg